Nucleotide Salvage Pathway in an organism or community that the file does not name
Subsystem of curated_model_2017_09_19_15:38:26 (gulermalaria/iPfal17_curation), a genome-scale metabolic model of an organism or community that the file does not name. It holds 52 reactions and 28 genes.
The model file names no subsystems; reactions are grouped by the subsystem or pathway that their identifiers have in BiGG, VMH, KEGG or MetaCyc, so a group may be only a fragment of its pathway.

reaction | equation | compartment | EC | gene rule | PMID
nicotinate-nucleotide adenylyltransferase | ATP + H + Nicotinate D ribonucleotide ⇌ Deamino_NAD + Diphosphate | cytoplasm | 2.7.7.1, 2.7.7.18 | PF13_0159 | -
adenylate kinase | AMP + ATP ⇌ 2 ADP | cytoplasm | 2.7.4.3 | PF10_0086 or PFD0755c | -
guanylate cyclase | GTP → 3 5 Cyclic GMP + Diphosphate | cytoplasm | 4.6.1.1, 4.6.1.2 | MAL13P1_301 or PF11_0395 | -
3',5'-cyclic-nucleotide phosphodiesterase | 3 5 Cyclic GMP + H2O → GMP + H | cytoplasm | 3.1.4.17, 3.1.4.35 | MAL13P1_118 or MAL13P1_119 or PF14_0672 or PFL0475w | -
guanylate kinase | ATP + GMP ⇌ ADP + GDP | cytoplasm | 2.7.4.8 | PFI1420w | -
5'-nucleotidase (GMP) | GMP + H2O → Guanosine + Phosphate | cytoplasm | 3.1.3.5 | - | -
purine-nucleoside phosphorylase | Guanosine + Phosphate ⇌ Guanine + alpha D Ribose 1 phosphate | cytoplasm | 2.4.2.1, 2.4.2.15 | PFE0660c | -
hypoxanthine phosphoribosyltransferase | Guanine + 5 Phospho alpha D ribose 1 diphosphate → GMP + Diphosphate | cytoplasm | 2.4.2.22, 2.4.2.7, 2.4.2.8 | PF10_0121 | -
purine-nucleoside phosphorylase | Deoxyguanosine + Phosphate ⇌ 2 Deoxy D ribose 1 phosphate + Guanine | cytoplasm | 2.4.2.1, 2.4.2.4 | PFE0660c | -
purine-nucleoside phosphorylase | Deoxyadenosine + Phosphate ⇌ 2 Deoxy D ribose 1 phosphate + Adenine | cytoplasm | 2.4.2.1 | PFE0660c | -
purine-nucleoside phosphorylase | Deoxyinosine + Phosphate ⇌ 2 Deoxy D ribose 1 phosphate + Hypoxanthine | cytoplasm | 2.4.2.1, 2.4.2.4 | PFE0660c | -
Deoxyuridine phosphorylase | Deoxyuridine + Phosphate ⇌ 2 Deoxy D ribose 1 phosphate + Uracil | cytoplasm | 2.4.2.1, 2.4.2.2, 2.4.2.3 | PFE0660c | -
hypoxanthine phosphoribosyltransferase | Hypoxanthine + 5 Phospho alpha D ribose 1 diphosphate → IMP + Diphosphate | cytoplasm | 2.4.2.8 | PF10_0121 | -
5'-nucleotidase | H2O + IMP → Inosine + Phosphate | cytoplasm | 3.1.3.5, 3.1.3.99 | PFL0305c | -
purine-nucleoside phosphorylase | Inosine + Phosphate ⇌ Hypoxanthine + alpha D Ribose 1 phosphate | cytoplasm | 2.4.2.1, 2.4.2.15 | PFE0660c | -
purine-nucleoside phosphorylase | Adenosine + Phosphate ⇌ Adenine + alpha D Ribose 1 phosphate | cytoplasm | 2.4.2.1 | PFE0660c | -
purine-nucleoside phosphorylase | Phosphate + Xanthosine ⇌ alpha D Ribose 1 phosphate + Xanthine | cytoplasm | 2.4.2.-, 2.4.2.1 | PFE0660c | -
nucleoside-diphosphatase | GDP + H2O → GMP + H + Phosphate | cytoplasm | 3.6.1.42, 3.6.1.5, 3.6.1.6 | MAL13P1_248 or PF14_0297 | -
5'-nucleotidase | dIMP + H2O → Deoxyinosine + Phosphate | cytoplasm | - | PFL0305c | -
ATP amine hydrolysis (spontaneous) | ATP + H2O + H → ITP + Ammonium | cytoplasm | 3.5.4.17, 3.5.4.18 | - | -
Adenylate cyclase | ATP → cAMP + Diphosphate | cytoplasm | 4.6.1.1 | PF14_0788 or MAL8P1.150 | -
3',5'-cyclic-nucleotide phosphodiesterase | cAMP + H2O → AMP + H | cytoplasm | 3.1.4.17, 3.1.4.53 | MAL13P1_118 or MAL13P1_119 or PF14_0672 or PFL0475w | -
UMP kinase | ATP + UMP → ADP + UDP | cytoplasm | 2.7.4.14, 2.7.4.22, 2.7.4.4 | PFA0555c | -
Nucleoside-diphosphate kinase (ATP:UDP) | ATP + UDP → ADP + UTP | cytoplasm | 2.7.4.6 | PF13_0349 or PFF0275c | -
Nucleoside-diphosphate kinase (ATP:GDP) | ATP + GDP → ADP + GTP | cytoplasm | 2.7.4.6 | PF13_0349 or PFF0275c | -
Cytidylate kinase (CMP) | ATP + CMP → ADP + CDP | cytoplasm | 2.7.4.14, 2.7.4.25 | PFA0555c | -
Nucleoside-diphosphate kinase (ATP:CDP) | ATP + CDP → ADP + CTP | cytoplasm | 2.7.4.6 | PF13_0349 or PFF0275c | -
Ribonucleoside-diphosphate reductase (CDP) | CDP + Reduced_thioredoxin → dCDP + H2O + Oxidized_thioredoxin | cytoplasm | 1.17.4.1 | PF10_0154 and PF14_0053 and PF14_0352 | -
Nucleoside-diphosphate kinase (ATP:dCDP) | ATP + dCDP → ADP + dCTP | cytoplasm | 2.7.4.6 | PF13_0349 or PFF0275c | -
dCTP deaminase | dCTP + H2O + H → dUTP + Ammonium | cytoplasm | 3.5.4.13 | PF13_0259 | -
nucleoside-diphosphate kinase | ATP + dUDP ⇌ ADP + dUTP | cytoplasm | 2.7.4.6 | PF13_0349 or PFF0275c | -
dUTP diphosphatase | dUTP + H2O → dUMP + H + Diphosphate | cytoplasm | 3.6.1.-, 3.6.1.23, 3.6.1.9 | PF11_0282 | -
thymidylate synthase | dUMP + 5 10 Methylenetetrahydrofolate → 7 8 Dihydrofolate + dTMP | cytoplasm | 2.1.1.45 | PFD0830w | -
DTMP kinase | ATP + dTMP → ADP + dTDP | cytoplasm | 2.7.4.12, 2.7.4.13, 2.7.4.9 | PFL2465c | -
Nucleoside-diphosphate kinase (ATP:dTDP) | ATP + dTDP → ADP + dTTP | cytoplasm | 2.7.4.6 | PF13_0349 or PFF0275c | -
5'-nucleotidase (dUMP) | dUMP + H2O → Deoxyuridine + Phosphate | cytoplasm | 3.1.3.5, 3.1.3.89 | - | -
Cytidylate kinase (dCMP) | ATP + dCMP → ADP + dCDP | cytoplasm | 2.7.4.13, 2.7.4.14, 2.7.4.25 | PFA0555c | -
5'-nucleotidase (XMP) | H2O + Xanthosine 5 phosphate → Phosphate + Xanthosine | cytoplasm | 3.1.3.5 | - | -
5'-nucleotidase (UMP) | H2O + UMP → Phosphate + Uridine | cytoplasm | 3.1.3.5 | - | -
5'-nucleotidase (dAMP) | dAMP + H2O → Deoxyadenosine + Phosphate | cytoplasm | 3.1.3.5, 3.1.3.89 | - | -
adenosine deaminase | Deoxyadenosine + H2O + H → Deoxyinosine + Ammonium | cytoplasm | 3.5.4.4 | PF10_0289 | -
5'-nucleotidase (AMP) | AMP + H2O → Adenosine + Phosphate | cytoplasm | 3.1.3.5 | - | -
adenosine deaminase | Adenosine + H2O + H → Inosine + Ammonium | cytoplasm | 3.5.4.4 | PF10_0289 | -
Ribonucleoside-diphosphate reductase (ADP) | ADP + Reduced_thioredoxin → dADP + H2O + Oxidized_thioredoxin | cytoplasm | 1.17.4.1 | PF10_0154 and PF14_0053 and PF14_0352 | -
Nucleoside-diphosphate kinase (ATP:dADP) | ATP + dADP → ADP + dATP | cytoplasm | 2.7.4.6 | PF13_0349 or PFF0275c | -
DATP amine hydrolysis (spontaneous) | dATP + H2O + H → dITP + Ammonium | cytoplasm | - | - | -
Ribonucleoside-diphosphate reductase (GDP) | GDP + Reduced_thioredoxin → dGDP + H2O + Oxidized_thioredoxin | cytoplasm | 1.17.4.1 | PF10_0154 and PF14_0053 and PF14_0352 | -
guanylate kinase | ATP + dGMP ⇌ ADP + dGDP | cytoplasm | 2.7.4.12, 2.7.4.13, 2.7.4.8 | PFI1420w | -
nucleoside-diphosphatase | dGDP + H2O → dGMP + H + Phosphate | cytoplasm | 3.1.3.5, 3.6.1.6 | MAL13P1_248 or PF14_0297 | -
5'-nucleotidase (dGMP) | dGMP + H2O → Deoxyguanosine + Phosphate | cytoplasm | 3.1.3.5, 3.1.3.89 | - | -
Nucleoside-diphosphate kinase (ATP:dGDP) | ATP + dGDP → ADP + dGTP | cytoplasm | 2.7.4.6 | PF13_0349 or PFF0275c | -
Ribonucleoside-diphosphate reductase (UDP) | Reduced_thioredoxin + UDP → dUDP + H2O + Oxidized_thioredoxin | cytoplasm | 1.17.4.1 | PF10_0154 and PF14_0053 and PF14_0352 | -

Genes: PF13_0159, PF10_0289, PF10_0086, PFD0755c, PFI1420w, MAL13P1_301, PF11_0395, PF10_0121, MAL13P1_248, PF14_0297, PFL0305c, MAL13P1_118, MAL13P1_119, PF14_0672, PFL0475w, PFE0660c, PF13_0349, PFF0275c, PF13_0259, PF11_0282, PFD0830w, PF14_0788, MAL8P1.150, PFL2465c, PFA0555c, PF10_0154, PF14_0053, PF14_0352